Phenylalanine metabolism in Clostridium beijerinckii ATCC 35702
Subsystem of Clostridium_beijerinckii_ATCC_35702_SA-1_SEED_model (marcelo-nd/bacarena_DF), a genome-scale metabolic model of Clostridium beijerinckii ATCC 35702. It holds 5 reactions and 6 genes.
The model file names no subsystems; reactions are grouped by the subsystem or pathway that their identifiers have in BiGG, VMH, KEGG or MetaCyc, so a group may be only a fragment of its pathway.

reaction | equation | compartment | EC | gene rule | PMID
rxn01843_c0: 2-phenylacetamide amidohydrolase | H2O + H+ + 2-Phenylacetamide ⇌ NH3 + PACT | cytosol_0 | 3.5.1.4 | fig|864803.3.peg.5055 | -
rxn00171_c0: acetaldehyde:NAD+ oxidoreductase (CoA-acetylating) | NAD + CoA + Acetaldehyde ⇌ NADH + Acetyl-CoA + H+ | cytosol_0 | 1.2.1.10 | fig|864803.3.peg.321 | -
rxn01895_c0: 2 Hydroxy 6 oxonona 2 4 diene 1 9 dioate succinylhydrolase | H2O + 2-Hydroxy-6-oxonona-2,4-diene-1,9-dioate → Succinate + H+ + Oxopent-4-enoate | cytosol_0 | 3.7.1.-, 3.7.1.14 | fig|864803.3.peg.2424 | -
rxn04604_c0: 2-hydroxy-6-ketononotrienedioate hydrolase | H2O + 2-Hydroxy-6-ketononatrienedioate → H+ + Fumarate + Oxopent-4-enoate | cytosol_0 | 3.7.1.-, 3.7.1.14 | fig|864803.3.peg.2424 | -
rxn00493_c0: L-Phenylalanine:2-oxoglutarate aminotransferase | 2-Oxoglutarate + L-Phenylalanine ⇌ L-Glutamate + Phenylpyruvate | cytosol_0 | 2.6.1.1, 2.6.1.5, 2.6.1.57 | fig|864803.3.peg.5037 or (unknown gene and (fig|864803.3.peg.1372 or fig|864803.3.peg.1893)) | -